Alanine and Aspartate Metabolism in Thermotoga maritima MSB8
Subsystem of Thermotoga maritima MSB8 (gregmedlock/community_modeling), a genome-scale metabolic model of Thermotoga maritima MSB8. It holds 4 reactions and 3 genes.

reaction | equation | compartment | EC | gene rule | PMID
Alanine racemase | L-Alanine <-> D-Alanine | cytosol | 5.1.1.1 | - | -
E L-alanine-alpha-keto acid aminotransferase | L-Alanine + Oxaloacetate <-> L-Aspartate + Pyruvate | cytosol | 2.6.1.12 | TM1400 | -
Aspartate 1-decarboxylase | L-Aspartate + H+ -> Beta-Alanine + CO2 | cytosol | 4.1.1.11, 4.1.1.15 | TM0939 | -
L-aspartase | L-Aspartate <-> Fumarate + Ammonium | cytosol | 4.3.1.1 | aspA [TM0444] | -

Genes: TM0939, TM1400, aspA